Lreu_se (Lactobacillus_reuteri_MM41A_GEM): Pyruvate metabolism
Organism: Limosilactobacillus reuteri
7 reactions and 14 genes.
The model file names no subsystems; reactions are grouped by the subsystem or pathway that their identifiers have in BiGG, VMH, KEGG or MetaCyc, so a group may be only a fragment of its pathway.

1. Lactate ferricytochrome c 2 oxidoreductase, EC 1.1.2.4
   2 Cytochrome c3+ + D-Lactate <=> Pyruvate + 2 H+ + 2 Cytochrome c2+  (cytosol_0)
   Genes: MBLCLPDI_00768 or MBLCLPDI_01848 or MBLCLPDI_01787 or MBLCLPDI_00047

2. Lactate NAD plus oxidoreductase, EC 1.1.1.28
   NAD + D-Lactate <=> NADH + Pyruvate + H+  (cytosol_0)
   Genes: (MBLCLPDI_00768 or MBLCLPDI_01848 or MBLCLPDI_01787 or MBLCLPDI_00047) or (MBLCLPDI_00768 or MBLCLPDI_00047 or MBLCLPDI_01848 or MBLCLPDI_01787)

3. (S)-Lactate:ferricytochrome-c 2-oxidoreductase, EC 1.1.2.3
   2 Cytochrome c3+ + L-Lactate <=> Pyruvate + 2 H+ + 2 Cytochrome c2+  (cytosol_0)
   Genes: MBLCLPDI_00803 or MBLCLPDI_02068 or MBLCLPDI_00993 or MBLCLPDI_01407 or MBLCLPDI_00210 or MBLCLPDI_01545

4. oxaloacetate carboxy lyase pyruvate forming, EC 1.1.1.38, 1.1.1.40, 4.1.1.112
   Oxaloacetate + H+ => CO2 + Pyruvate  (cytosol_0)
   Genes: MBLCLPDI_01001

5. S malate NAD plus oxidoreductase decarboxylating, EC 1.1.1.38, 1.1.1.39
   NAD + L-Malate => NADH + CO2 + Pyruvate  (cytosol_0)
   Genes: MBLCLPDI_01690

6. diphosphate acetate phosphotransferase, EC 2.7.2.12
   PPi + Acetate <=> Phosphate + Acetylphosphate  (cytosol_0)
   Genes: MBLCLPDI_00469

7. S lactate acetaldehyde lyase formate forming, EC 4.1.2.36
   L-Lactate <=> Formate + Acetaldehyde  (cytosol_0)
   Genes: MBLCLPDI_00117